Pyruvate metabolism in Treponema pallidum subsp. pertenue
Subsystem of 168.12 (emmamglass/PATHGENN), a genome-scale metabolic model of Treponema pallidum subsp. pertenue. It holds 4 reactions and 5 genes.
The model file names no subsystems; reactions are grouped by the subsystem or pathway that their identifiers have in BiGG, VMH, KEGG or MetaCyc, so a group may be only a fragment of its pathway.
Gene identifiers with a prefix, such as tpa:TP_0055, appear to be sequence matches in KEGG and can belong to other species.

reaction | equation | compartment | EC | gene rule | PMID
rxn00162_c: Oxaloacetate Carboxy-Lyase (Pyruvate-Forming) | Oxaloacetate + H+ => CO2 + Pyruvate | cytosol | 1.1.1.38, 1.1.1.40, 4.1.1.112 | tpa:TP_0055 or tpc:TPECDC2_0056 | -
rxn34235_c: D-Lactate Dehydrogenase | D-Lactate + NAD <=> NADH + Pyruvate + H+ | cytosol | 1.1.1.28 | tpa:TP_0037 | -
rxn20655_c: Ppdk | ATP + Phosphate + Pyruvate => PPi + AMP + Phosphoenolpyruvate + 2 H+ | cytosol | 2.7.9.1 | tpc:TPECDC2_0746 | -
rxn33079_c: Glyoxalase Ii | (R)-S-Lactoylglutathione + H2O <=> GSH + H+ + D-Lactate | cytosol | 3.1.2.6 | tphg:FUT81_05590 | -

Genes: tpa:TP_0037, tpa:TP_0055, tpc:TPECDC2_0056, tpc:TPECDC2_0746, tphg:FUT81_05590